Nicotinate and nicotinamide metabolism in Clostridium sp. CAG:452
Subsystem of 1262810.0 (lanl/friendlyNets), a genome-scale metabolic model of Clostridium sp. CAG:452. It holds 8 reactions and 5 genes.
The model file names no subsystems; reactions are grouped by the subsystem or pathway that their identifiers have in BiGG, VMH, KEGG or MetaCyc, so a group may be only a fragment of its pathway.

- N-Ribosylnicotinamide + Phosphate <-> H+ + Nicotinamide + Ribose 1-phosphate in the cytosol. N-Ribosylnicotinamide:orthophosphate ribosyltransferase (EC 2.4.2.1), encoded by CDD27722.1.
- Nicotinamide + H2O -> Niacin + NH3 in the cytosol. Nicotinamide amidohydrolase (EC 3.5.1.19, 3.5.1.4), encoded by CDD26653.1.
- H2O + ATP + PRPP + Niacin -> ADP + Phosphate + PPi + H+ + Nicotinate ribonucleotide in the cytosol. nicotinic acid mononucleotide pyrophosphorylase (EC 2.4.2.11, 6.3.4.21), encoded by CDD26625.1.
- Nicotinate ribonucleotide + ATP <-> Deamido-NAD + PPi in the cytosol. ATP:nicotinamide-nucleotide adenylyltransferase (EC 2.7.7.1, 2.7.7.18), encoded by CDD27858.1.
- ATP + NH3 + Deamido-NAD -> NAD + PPi + AMP + 2 H+ in the cytosol. deamido-NAD+:ammonia ligase (AMP-forming) (EC 6.3.1.5, 6.3.5.1), encoded by CDD27721.1.
- PPi + Nicotinate ribonucleotide <-> PRPP + Niacin in the cytosol. Nicotinate D-ribonucleotide:diphosphate phosphoribosyltransferase (EC 2.4.2.11), encoded by CDD26625.1.
- Nicotinate D-ribonucleoside + Phosphate <-> H+ + Niacin + Ribose 1-phosphate in the cytosol. Nicotinate D-ribonucleoside:orthophosphate ribosyltransferase (EC 2.4.2.1), encoded by CDD27722.1.
- Nicotinamide ribonucleotide + ATP -> NAD + PPi in the cytosol. ATP:nicotinamide-nucleotide adenylyltransferase (EC 2.7.7.1, 2.7.7.18), encoded by CDD27858.1.